Citrate cycle (TCA cycle) in an organism or community that the file does not name
Subsystem of MEint1953_SEED_model (celawson87/reverseEcology), a genome-scale metabolic model of an organism or community that the file does not name. It holds 8 reactions and 9 genes.
The model file names no subsystems; reactions are grouped by the subsystem or pathway that their identifiers have in BiGG, VMH, KEGG or MetaCyc, so a group may be only a fragment of its pathway.

1. Isocitrate:NADP+ oxidoreductase (decarboxylating), EC 1.1.1.42
   NADP + Isocitrate <-> H+ + Oxalosuccinate + NADPH  (cytosol_0)
   Genes: MEint1953_CDS_1515

2. Oxalosuccinate:NADP+ oxidoreductase (decarboxylating), EC 1.1.1.42
   H+ + Oxalosuccinate -> CO2 + 2-Oxoglutarate  (cytosol_0)
   Genes: MEint1953_CDS_1515

3. (S)-malate:NAD+ oxidoreductase, EC 1.1.1.37
   L-Malate + NAD <-> H+ + Oxaloacetate + NADH  (cytosol_0)
   Genes: MEint1953_CDS_523 or MEint1953_CDS_2084

4. Citrate oxaloacetate-lyase ((pro-3S)-CH2COO- -> acetyl-CoA), EC 2.3.3.1
   Oxaloacetate + H2O + Acetyl-CoA -> Citrate + H+ + CoA  (cytosol_0)
   Genes: MEint1953_CDS_117

5. citrate hydro-lyase, EC 4.2.1.3
   Citrate <-> cis-Aconitate + H2O  (cytosol_0)
   Genes: unknown gene and MEint1953_CDS_113

6. isocitrate hydro-lyase, EC 4.2.1.3
   Isocitrate <-> cis-Aconitate + H2O  (cytosol_0)
   Genes: unknown gene and MEint1953_CDS_113

7. (S)-Malate hydro-lyase, EC 4.2.1.2
   L-Malate <-> H2O + Fumarate  (cytosol_0)
   Genes: MEint1953_CDS_582 or MEint1953_CDS_1865

8. Succinate:CoA ligase (ADP-forming), EC 6.2.1.4
   Succinate + ATP + CoA <-> Succinyl-CoA + Phosphate + ADP  (cytosol_0)
   Genes: MEint1953_CDS_2096 and MEint1953_CDS_2095

Genes: MEint1953_CDS_1515, MEint1953_CDS_523, MEint1953_CDS_2084, MEint1953_CDS_113, MEint1953_CDS_582, MEint1953_CDS_1865, MEint1953_CDS_117, MEint1953_CDS_2096, MEint1953_CDS_2095